One subsystem of Path2Models BMID000000142121, a genome-scale metabolic model of Bacillus subtilis XF-1: 23 reactions and 25 genes.
The model assigns no subsystems; reactions are grouped by the KEGG pathway of their KEGG reaction, so a group may be only a fragment of its pathway. Arrows are two-way because the pipeline did not curate directions.

reaction | equation | compartment | EC | gene rule | PMID
succinyl-CoA:acetoacetate CoA-transferase | acetoacetate + succinyl-CoA(5-) <-> acetoacetyl-CoA(4-) + succinate(2-) | intracellular | 2.8.3.5 | C663_3815 or C663_3816 | -
Acetyl-CoA:acetyl-CoA C-acetyltransferase | CoA + acetoacetyl-CoA(4-) <-> 2 acetyl-CoA(4-) | intracellular | 2.3.1.16, 2.3.1.9 | C663_1059 or C663_2298 | -
(S)-3-hydroxy-3-methylglutaryl-CoA acetoacetate-lyase (acetyl-CoA-forming) | acetoacetate + acetyl-CoA(4-) <-> (3S)-3-hydroxy-3-methylglutaryl-CoA(5-) | intracellular | 4.1.3.4 | C663_1879 | -
R07599 | 2 H(+) + 3-methyl-2-oxobutanoate + Thiamine diphosphate <-> CO(2) + 2-Methyl-1-hydroxypropyl-TPP | intracellular | 1.2.4.4 | C663_2285 or C663_2286 | -
R07600 | H(+) + [Dihydrolipoyllysine-residue (2-methylpropanoyl)transferase] S-(2-methylpropanoyl)dihydrolipoyllysine + Thiamine diphosphate <-> 2-Methyl-1-hydroxypropyl-TPP + Enzyme N6-(lipoyl)lysine | intracellular | 1.2.4.4 | C663_2285 or C663_2286 | -
enzyme N6-(dihydrolipoyl)lysine:NAD+ oxidoreductase | H(+) + NADH(2-) + Enzyme N6-(lipoyl)lysine <-> dihydrolipoylprotein + NAD(+) | intracellular | 1.8.1.4 | C663_0832 or C663_1504 or C663_2287 or C663_1988 or C663_1989 or C663_2284 or C663_2285 or C663_2286 or C663_0829 or C663_0830 or C663_0831 or C663_1501 or C663_1502 or C663_1503 | -
(S)-2-methylbutanoyl-CoA:enzyme N6-(dihydrolipoyl)lysine S-(2-methylbutanoyl)transferase | dihydrolipoylprotein + 2-methylbutanoyl-CoA <-> CoA + [Dihydrolipoyllysine-residue (2-methylpropanoyl)transferase] S-(2-methylbutanoyl)dihydrolipoyllysine | intracellular | 2.3.1.168 | C663_2284 or C663_0832 or C663_1504 or C663_2285 or C663_2286 or C663_2287 | -
R07604 | H(+) + [Dihydrolipoyllysine-residue (2-methylpropanoyl)transferase] S-(2-methylbutanoyl)dihydrolipoyllysine + Thiamine diphosphate <-> 2-Methyl-1-hydroxybutyl-TPP + Enzyme N6-(lipoyl)lysine | intracellular | 1.2.4.4 | C663_2285 or C663_2286 or C663_0832 or C663_1504 or C663_2284 or C663_2287 | -
R07603 | 2 H(+) + (S)-3-methyl-2-oxovalerate + Thiamine diphosphate <-> CO(2) + 2-Methyl-1-hydroxybutyl-TPP | intracellular | 1.2.4.4 | C663_2285 or C663_2286 or C663_0832 or C663_1504 or C663_2284 or C663_2287 | -
(S)-Methylmalonate semialdehyde:NAD+ oxidoreductase (CoA-propanoylating) | CoA + NAD(+) + (S)-methylmalonate semialdehyde <-> NADH(2-) + CO(2) + propionyl-CoA(4-) | intracellular | 1.2.1.27 | C663_3895 | -
R07601 | 2 H(+) + 4-methyl-2-oxopentanoate + Thiamine diphosphate <-> CO(2) + 3-Methyl-1-hydroxybutyl-TPP | intracellular | 1.2.4.4 | C663_2285 or C663_2286 | -
R07602 | H(+) + [Dihydrolipoyllysine-residue (2-methylpropanoyl)transferase] S-(3-methylbutanoyl)dihydrolipoyllysine + Thiamine diphosphate <-> 3-Methyl-1-hydroxybutyl-TPP + Enzyme N6-(lipoyl)lysine | intracellular | 1.2.4.4 | C663_2285 or C663_2286 | -
(3R)-beta-leucine:NAD+ oxidoreductase(deaminating) | H2O + (3R)-beta-leucine zwitterion + NAD(+) <-> H(+) + NADH(2-) + NH4(+) + 3-oxo-4-methylpentanoate | intracellular | 1.4.1.9 | C663_2289 | -
L-leucine:NAD+ oxidoreductase (deaminating) | H(+) + NADH(2-) + NH4(+) + 4-methyl-2-oxopentanoate <-> L-leucine zwitterion + H2O + NAD(+) | intracellular | 1.4.1.9 | C663_2289 or C663_0227 or C663_3768 | -
L-Leucine:2-oxoglutarate aminotransferase | 4-methyl-2-oxopentanoate + L-glutamate <-> L-leucine zwitterion + 2-oxoglutarate | intracellular | 2.6.1.42, 2.6.1.6, 2.6.1.67 | C663_0227 or C663_3768 or C663_2289 | -
L-Valine:2-oxoglutarate aminotransferase | 3-methyl-2-oxobutanoate + L-glutamate <-> L-valine zwitterion + 2-oxoglutarate | intracellular | 2.6.1.42, 2.6.1.6 | C663_0227 or C663_3768 or C663_2289 | -
L-Isoleucine:2-oxoglutarate aminotransferase | 2-oxoglutarate + L-isoleucine zwitterion <-> (S)-3-methyl-2-oxovalerate + L-glutamate | intracellular | 2.6.1.42, 2.6.1.67 | C663_0227 or C663_3768 or C663_2289 | -
L-Isoleucine:oxygen oxidoreductase (deaminating) | H2O + L-isoleucine zwitterion + dioxygen <-> NH4(+) + hydrogen peroxide + (S)-3-methyl-2-oxovalerate | intracellular | 1.4.3.2 | C663_0227 or C663_3768 | -
L-Valine:NAD+ oxidoreductase(deaminating) | H(+) + NADH(2-) + NH4(+) + 3-methyl-2-oxobutanoate <-> L-valine zwitterion + H2O + NAD(+) | intracellular | 1.4.1.23, 1.4.1.9 | C663_2289 or C663_0227 or C663_3768 | -
Propanoyl-CoA:carbon-dioxide ligase (ADP-forming) | H(+) + (S)-methylmalonyl-CoA(5-) + ADP + phosphate <-> ATP + bicarbonate + propionyl-CoA(4-) | intracellular | 6.4.1.3 | C663_2273 | -
2-methylpropanoyl-CoA:enzyme N6-(dihydrolipoyl)lysine S-(2-methylpropanoyl)transferase | dihydrolipoylprotein + isobutyryl-CoA <-> CoA + [Dihydrolipoyllysine-residue (2-methylpropanoyl)transferase] S-(2-methylpropanoyl)dihydrolipoyllysine | intracellular | 2.3.1.168 | C663_2284 | -
3-methylbutanoyl-CoA:enzyme N6-(dihydrolipoyl)lysine S-(3-methylbutanoyl)transferase | dihydrolipoylprotein + isovaleryl-CoA <-> CoA + [Dihydrolipoyllysine-residue (2-methylpropanoyl)transferase] S-(3-methylbutanoyl)dihydrolipoyllysine | intracellular | 2.3.1.168 | C663_2284 | -
Methylmalonyl-CoA epimerase | (R)-methylmalonyl-CoA(5-) <-> (S)-methylmalonyl-CoA(5-) | intracellular | 5.1.99.1 | C663_2274 | -

Genes: C663_0832, C663_1504, C663_2287, C663_1988, C663_1989, C663_2284, C663_2285, C663_2286, C663_0829, C663_0830, C663_0831, C663_1501, C663_1502, C663_1503, C663_1059, C663_2298, C663_1879, C663_3815, C663_3816, C663_2289, C663_0227, C663_3768, C663_2274, C663_2273, C663_3895

Subsystem: Valine, leucine and isoleucine degradation